AGORA2 Escherichia coli KTE184: Glycolysis/gluconeogenesis
Organism: Escherichia coli KTE184
38 reactions and 71 genes.

1. 6-phospho-beta-glucosidase (6PHBG), EC 3.2.1.86
   H2O + Salicin 6-phosphate → 2-(Hydroxymethyl)phenol + D-Glucose 6-phosphate  (cytosol)
   Genes: WP_000078722.1 or WP_000643236.1 or WP_000110316.1 or A13E_RS02200 or A13E_RS20190 or WP_001344773.1 or WP_000012618.1 or A13E_RS09215

2. alpha-D-Glucose 6-phosphate ketol-isomerase (G6PI), EC 5.3.1.9
   D-Glucose 6-phosphate ⇌ beta-D-glucose 6-phosphate  (cytosol)
   Genes: A13E_RS18660 or WP_000789986.1

3. beta-D-Glucose 6-phosphate ketol-isomerase (G6PI3), EC 5.3.1.9
   beta-D-glucose 6-phosphate ⇌ D-Fructose 6-phosphate  (cytosol)
   Genes: WP_000789986.1 or A13E_RS18660

4. Phosphofructokinase (PFK), EC 2.7.1.11
   ATP + D-Fructose 6-phosphate → ADP + D-Fructose 1,6-bisphosphate + H+  (cytosol)
   Genes: 1181730.3.3106_23.peg or 1181730.3.827_22.peg

5. Fructose-Bisphosphate Aldolase (FBA), EC 4.1.2.13
   D-Fructose 1,6-bisphosphate ⇌ Dihydroxyacetone phosphate + Glyceraldehyde 3-phosphate  (cytosol)
   Genes: 1181730.3.3581_4.peg or 1181730.3.4435_5.peg

6. Triose-Phosphate Isomerase (TPI), EC 5.3.1.1
   Dihydroxyacetone phosphate ⇌ Glyceraldehyde 3-phosphate  (cytosol)
   Genes: 1181730.3.831_45.peg

7. Glyceraldehyde-3-Phosphate Dehydrogenase (GAPD), EC 1.2.1.12, 1.2.1.59
   Glyceraldehyde 3-phosphate + NAD+ + phosphate ⇌ 3-Phospho-D-glyceroyl phosphate + H+ + NADH  (cytosol)
   Genes: 1181730.3.2806_11.peg

8. Acylphosphatase (ACYP), EC 3.6.1.7
   3-Phospho-D-glyceroyl phosphate + H2O → 3-Phospho-D-glycerate + H+ + phosphate  (cytosol)
   Genes: A13E_RS11700

9. Phosphoglycerate Kinase (PGK), EC 2.7.2.3
   3-Phospho-D-glycerate + ATP ⇌ 3-Phospho-D-glyceroyl phosphate + ADP  (cytosol)
   Genes: 1181730.3.4436_30.peg

10. Diphosphoglyceromutase (DPGM), EC 5.4.2.4
   3-Phospho-D-glyceroyl phosphate ⇌ 2,3-bisphosphonato-D-glycerate(5-) + H+  (cytosol)
   Genes: A13E_RS06530

11. Phosphoglycerate Mutase (PGM), EC 5.4.2.1, 5.4.2.11, 5.4.2.12
   D-Glycerate 2-phosphate ⇌ 3-Phospho-D-glycerate  (cytosol)
   Genes: 1181730.3.1318_33.peg or 1181730.3.2128_33.peg

12. Fructose-Bisphosphatase (FBP), EC 3.1.3.11
   D-Fructose 1,6-bisphosphate + H2O → D-Fructose 6-phosphate + phosphate  (cytosol)
   Genes: 1181730.3.1150_8.peg or 1181730.3.4445_10.peg or 1181730.3.837_10.peg

13. Glucose-6-Phosphate Isomerase (PGI), EC 5.3.1.9
   D-Glucose 6-phosphate ⇌ D-Fructose 6-phosphate  (cytosol)
   Genes: 1181730.3.935_27.peg

14. phosphoglucomutase (PGMT2), EC 5.4.2.2
   beta D-Glucose 1-phosphate ⇌ beta-D-glucose 6-phosphate  (cytosol)
   Genes: (WP_000775799.1 or A13E_RS10125) or (A13E_RS10125 or WP_000775799.1)

15. Phosphoglucomutase (PGMT), EC 5.4.2.2, 5.4.2.5, 5.4.2.8
   D-Glucose 1-phosphate ⇌ D-Glucose 6-phosphate  (cytosol)
   Genes: (A13E_RS13300 or WP_000974363.1) or (A13E_RS10125 or WP_000775799.1)

16. Salicin 6 phosphate glucohydrolase (6PHBG2), EC 3.2.1.86
   H2O + Salicin 6-phosphate → 2-(Hydroxymethyl)phenol + beta-D-glucose 6-phosphate  (cytosol)
   Genes: A13E_RS03195 or (WP_000078722.1 or WP_000643236.1 or A13E_RS20190 or A13E_RS02200 or WP_000110316.1 or WP_001344773.1 or WP_000012618.1 or A13E_RS09215) or (WP_000643236.1 or WP_000078722.1 or WP_000012618.1 or WP_001344773.1 or A13E_RS09215 or WP_000110316.1 or A13E_RS02200 or A13E_RS20190)

17. Arbutin 6-phosphate glucohydrolase (AB6PGH), EC 3.2.1.86
   Arbutin 6-phosphate + H2O → D-Glucose 6-phosphate + Hydroquinone  (cytosol)
   Genes: WP_000643236.1 or WP_000078722.1 or WP_001344773.1 or WP_000012618.1 or A13E_RS09215 or WP_000110316.1 or A13E_RS02200 or A13E_RS20190

18. Arbutin 6-phosphate glucohydrolase (AB6PGH2), EC 3.2.1.86
   Arbutin 6-phosphate + H2O → beta-D-glucose 6-phosphate + Hydroquinone  (cytosol)
   Genes: A13E_RS03195 or (WP_000643236.1 or WP_000078722.1 or A13E_RS09215 or WP_001344773.1 or WP_000012618.1 or WP_000110316.1 or A13E_RS02200 or A13E_RS20190) or (WP_000643236.1 or WP_000078722.1 or WP_001344773.1 or WP_000012618.1 or A13E_RS09215 or WP_000110316.1 or A13E_RS02200 or A13E_RS20190)

19. alpha-D-Hexose 1-phosphate 1,6-phosphomutase (AHPPM)
   alpha-D-Hexose 1-phosphate ⇌ alpha-D-Hexose 6-phosphate  (cytosol)
   Genes: A13E_RS10125 or WP_000775799.1

20. alcohol dehydrogenase (ethanol) (ALCD2x), EC 1.1.1.1, 1.1.1.71
   Ethanol + NAD+ ⇌ Acetaldehyde + H+ + NADH  (cytosol)
   Genes: (A13E_RS17460 or A13E_RS15065 or A13E_RS20890 or A13E_RS10505 or A13E_RS09495 or WP_001593906.1 or WP_000737352.1 or WP_000855625.1 or A13E_RS19415) or (A13E_RS17460 or WP_001593906.1 or A13E_RS20890 or A13E_RS10505 or A13E_RS15065 or A13E_RS09495 or WP_000737352.1 or WP_000855625.1 or A13E_RS19415)

21. Aldehyde Dehydrogenase (Acetaldehyde, NAD) (ALDD2x), EC 1.2.1.3, 1.2.1.5
   Acetaldehyde + H2O + NAD+ → Acetate + 2 H+ + NADH  (cytosol)
   Genes: WP_000138621.1 or WP_000183978.1 or WP_000153502.1 or WP_000115948.1 or WP_001075690.1

22. Acetyl Coenzyme A Synthetase (ACS), EC 6.2.1.1
   Acetate + ATP + CoA → Acetyl-CoA + AMP + Diphosphate  (cytosol)
   Genes: WP_000078239.1 or A13E_RS18430

23. pyruvate dehydrogenase (dihydrolipoamide) reversible (PDHbr), EC 2.3.1.12
   S-Acetyldihydrolipoamide + CoA ⇌ Acetyl-CoA + dihydrolipoamide  (cytosol)
   Genes: A13E_RS16295

24. pyruvate dehydrogenase (dihydrolipoamide dehydrogenase) (PDHc), EC 1.8.1.4
   dihydrolipoamide + NAD+ → H+ + lipoamide + NADH  (cytosol)
   Genes: A13E_RS16290 or A13E_RS16290 or A13E_RS15205

25. aldehyde dehydrogenase D glyceraldehyde NAD (ALDD8x)
   D-Glyceraldehyde + H2O + NAD+ → D-glycerate + 2 H+ + NADH  (cytosol)
   Genes: WP_000115948.1 or WP_001075690.1 or WP_000153502.1 or WP_000183978.1 or WP_000138621.1

26. 6-phospho-beta-glucosidase (BGLA1), EC 3.2.1.86
   6-Phospho-beta-D-glucosyl-(1,4)-D-glucose + H2O → D-Glucose 6-phosphate + D-glucose  (cytosol)
   Genes: (WP_000078722.1 or WP_000643236.1 or A13E_RS20190 or A13E_RS02200 or WP_000110316.1 or WP_001344773.1 or WP_000012618.1 or A13E_RS09215) or (A13E_RS20190 or A13E_RS02200 or WP_000110316.1 or WP_000012618.1 or WP_001344773.1 or A13E_RS09215 or WP_000078722.1 or WP_000643236.1)

27. aldose 1-epimerase (glucose), reversible (GALM1r), EC 5.1.3.3
   beta D-glucose ⇌ D-glucose  (cytosol)
   Genes: (A13E_RS13000 or A13E_RS19400) or A13E_RS12985

28. Hexokinase (D-Glucose:ATP) (HEX1), EC 2.7.1.1, 2.7.1.2
   ATP + D-glucose → ADP + D-Glucose 6-phosphate + H+  (cytosol)
   Genes: WP_000170346.1 or A13E_RS04570

29. Enolase (ENO), EC 4.2.1.11
   D-Glycerate 2-phosphate ⇌ H2O + Phosphoenolpyruvate  (cytosol)
   Genes: 1181730.3.152_3.peg or 1181730.3.4272_3.peg

30. Pyruvate Kinase (PYK), EC 2.7.1.40
   ADP + H+ + Phosphoenolpyruvate → ATP + Pyruvate  (cytosol)
   Genes: 1181730.3.3058_36.peg or 1181730.3.3240_36.peg

31. L-Lactate Dehydrogenase (LDH_L), EC 1.1.1.27
   L-lactate + NAD+ ⇌ H+ + NADH + Pyruvate  (cytosol)
   Genes: A13E_RS20810 or A13E_RS20810

32. phosphoenolpyruvate synthase (PPS), EC 2.7.9.2
   ATP + H2O + Pyruvate → AMP + 2 H+ + Phosphoenolpyruvate + phosphate  (cytosol)
   Genes: A13E_RS08430 or WP_001593376.1

33. fructose-1-phosphate kinase (FRUK), EC 2.7.1.56
   ATP + D-Fructose 1-phosphate → ADP + D-Fructose 1,6-bisphosphate + H+  (cytosol)
   Genes: (unknown gene and (WP_000091263.1 or A13E_RS05770)) or (WP_000053415.1 or A13E_RS12995)

34. Glucose-1-phosphatase, irreversible (G1PPi)
   D-Glucose 1-phosphate + H2O → D-glucose + phosphate  (cytosol)
   Genes: A13E_RS11535

35. glucose-1-phosphate adenylyltransferase (GLGC), EC 2.7.7.27
   ATP + D-Glucose 1-phosphate + H+ → ADP alpha-D-glucoside(2-) + Diphosphate  (cytosol)
   Genes: unknown gene and (A13E_RS21690 or WP_000253975.1)

36. ATPD-glucose 6-phosphotransferase (HEXb), EC 2.7.1.1
   ATP + beta D-glucose → ADP + beta-D-glucose 6-phosphate + H+  (cytosol)
   Genes: A13E_RS04570 or WP_000170346.1

37. 3-Phospho-D-erythronate hydro-lyase (PEHL)
   3-Phospho-D-erythronate ⇌ H2O + Phosphoenol-4-deoxy-3-tetrulosonate  (cytosol)
   Genes: A13E_RS05360 or WP_001255612.1

38. Phosphofructokinase (PFK_2), EC 2.7.1.11
   ATP + D-Tagatose 6-phosphate → ADP + H+ + D-Tagatose 1,6-biphosphate  (cytosol)
   Genes: ((WP_000091263.1 or A13E_RS05770) and unknown gene) or A13E_RS19225 or (WP_000053415.1 or A13E_RS12995)